Glutamate metabolism in an organism or community that the file does not name
Subsystem of NT5019 (franciscozorrilla/melanie_screen_GEMs), a genome-scale metabolic model of an organism or community that the file does not name. It holds 5 reactions and 6 genes.
The model file names no subsystems; reactions are grouped by the subsystem or pathway that their identifiers have in BiGG, VMH, KEGG or MetaCyc, so a group may be only a fragment of its pathway.

- L-Glutamine + H2O => L-Glutamate + Ammonium in the periplasm. Glutaminase (EC 6.3.5.5), encoded by NZ_CP085932_1_2210.
- ATP + L-Glutamate + Ammonium => ADP + L-Glutamine + H+ + Phosphate in the cytosol. Glutamine synthetase (EC 6.3.1.2), encoded by NZ_CP085932_1_979.
- 2-Oxoglutarate + L-Glutamine + H+ + NADPH => 2 L-Glutamate + NADP+ in the cytosol. Glutamate synthase (NADPH) (EC 1.4.1.13), encoded by NZ_CP085932_1_1018 or NZ_CP085932_1_1418 or (NZ_CP085932_1_1018 and NZ_CP085932_1_1019).
- L-Glutamate + H2O + NAD+ => 2-Oxoglutarate + H+ + NADH + Ammonium in the cytosol. Glutamate dehydrogenase  NAD (EC 1.4.1.4), encoded by NZ_CP085932_1_1544.
- L-Glutamate + H2O + NADP+ <=> 2-Oxoglutarate + H+ + NADPH + Ammonium in the cytosol. Glutamate dehydrogenase (NADP) (EC 1.4.1.4), encoded by NZ_CP085932_1_1544.

Genes: NZ_CP085932_1_979, NZ_CP085932_1_1544, NZ_CP085932_1_2210, NZ_CP085932_1_1018, NZ_CP085932_1_1418, NZ_CP085932_1_1019